One subsystem of 1354.41 (emmamglass/Bacterial_Pathogens_GENRE_Database), a genome-scale metabolic model of Enterococcus hirae: 9 reactions and 7 genes.
The model file names no subsystems; reactions are grouped by the subsystem or pathway that their identifiers have in BiGG, VMH, KEGG or MetaCyc, so a group may be only a fragment of its pathway.
Identifiers like lsh:CAB17_06760 are KEGG genes, often of other species, which seem to stand in for this genome's matching genes.

1. 7-Aminomethyl-7-Carbaguanine:Nadp+ Oxidoreductase, EC 1.7.1.13
   Base Q + 2 NADP <-> 7-Cyano-7-deazaguanine + 2 NADPH + 3 H+  (cytosol)
   Genes: lsh:CAB17_06760 or lcj:NCTC11976_01123 or tmc:LMI_0676

2. Folylpolyglutamate synthase, EC 6.3.2.17
   ATP + L-Glutamate + Tetrahydrofolate <-> THF-L-glutamate + ADP + Phosphate + H+  (cytosol)
   Genes: ehr:EHR_07765

3. Tetrahydrofolyl-[Glu](n):L-glutamate gamma-ligase (ADP-forming), EC 6.3.2.17
   ATP + L-Glutamate <-> ADP + Phosphate + THF-L-glutamate  (cytosol)
   Genes: ehr:EHR_07765

4. 7,8-dihydrofolate synthetase, EC 6.3.2.12, 6.3.2.17
   Dihydropteroate + ATP + L-Glutamate -> Dihydrofolate + ADP + Phosphate + H+  (cytosol)
   Genes: ehr:EHR_07765

5. Molybdenum Cofactor Biosynthesis Protein 1, EC 4.1.99.18
   H2O + GTP -> 8-amino-2,12,12-trihydroxy-4,4a,5a,6,9,10,11,11a,12,12a-decahydro-[1,3,2]dioxaphosphinino[4',5':5,6]pyrano[3,2-g]pteridine 2-oxide + PPi + H+  (cytosol)
   Genes: asul:DFR86_09155 or mtuh:I917_06110

6. Gtp 8,9-Hydrolase, EC 3.5.4.16
   H2O + GTP -> Formamidopyrimidine nucleoside triphosphate + H+  (cytosol)
   Genes: fhw:RN87_10640

7. Formamidopyrimidine Nucleoside Triphosphate Amidohydrolase, EC 3.5.4.16
   H2O + Formamidopyrimidine nucleoside triphosphate <-> 2,5-Diaminopyrimidine nucleoside triphosphate + Formate + H+  (cytosol)
   Genes: fhw:RN87_10640

8. 2,5-Diaminopyrimidine Nucleoside Triphosphate Mutase, EC 3.5.4.16
   2,5-Diaminopyrimidine nucleoside triphosphate <-> 2,5-Diamino-6-(5'-triphosphoryl-3',4'-trihydroxy-2'-oxopentyl)- amino-4-oxopyrimidine  (cytosol)
   Genes: fhw:RN87_10640

9. 2-Amino-4-Hydroxy-6-(Erythro-1,2,3-Trihydroxypropyl) Dihydropteridine Triphosphate Hydrolase, EC 3.5.4.16
   2,5-Diamino-6-(5'-triphosphoryl-3',4'-trihydroxy-2'-oxopentyl)- amino-4-oxopyrimidine -> 7,8-Dihydroneopterin 3'-triphosphate + H2O  (cytosol)
   Genes: fhw:RN87_10640

Genes: lsh:CAB17_06760, lcj:NCTC11976_01123, tmc:LMI_0676, ehr:EHR_07765, asul:DFR86_09155, mtuh:I917_06110, fhw:RN87_10640

Subsystem: Folate biosynthesis